Unassigned in Novosphingobium aromaticivorans DSM 12444
Subsystem of Novosphingobium aricivorans DSM 12444 (complicatedZ/CGP), a genome-scale metabolic model of Novosphingobium aromaticivorans DSM 12444. It holds 5 reactions and 4 genes.

1. Propanoate:CoA ligase (AMP-forming) irreversible (r0318i)
   ATP + proton + Propionate -> Propinol adenylate + Diphosphate  (cytosol)
   Genes: SARO_RS13225 or SARO_RS13240

2. Propinol Adenylate:Coa Ligase (AMP-Forming) Ec:6.2.1.17 Ec:6.2.1.1 (r0220)
   Propinol adenylate + Coenzyme A <-> AMP + proton + Propanoyl-CoA  (cytosol)
   Genes: SARO_RS13240 or SARO_RS13225

3. ATP:(R)-Glycerate 3-Phosphotransferase Ec:2.7.1.31 (r0339)
   ATP + D-glycerate -> 3-Phospho-D-glycerate + ADP + proton  (cytosol)
   Genes: SARO_RS19750

4. Isocitrate:NADP+ Oxidoreductase (Decarboxylating) Ec:1.1.1.42 (r0422)
   Isocitrate + Nicotinamide adenine dinucleotide phosphate <-> oxalatosuccinate(3-) + proton + Nicotinamide adenine dinucleotide phosphate - reduced  (cytosol)
   Genes: SARO_RS06410

5. Oxalosuccinate:NADP+ Oxidoreductase (Decarboxylating) Ec:1.1.1.42 (r0082)
   oxalatosuccinate(3-) + proton -> 2-Oxoglutarate + Carbon dioxide  (cytosol)
   Genes: SARO_RS06410